Model Exported from COBRA Toolbox (hongzhonglu/yeast_GEM_multi_omics_analysis): genome-scale metabolic model of Saccharomyces cerevisiae S288C
File BY4741_Unstressed_1784042189_BY89.xml in the GitHub repository hongzhonglu/yeast_GEM_multi_omics_analysis.

The model has 2586 reactions, 2246 metabolites and 755 genes. Metabolites by compartment: cytoplasm 2246.

Subsystems (reactions, genes):
- Exchange reaction: 273, 0
- Transport [c, e]: 204, 84
- SLIME reaction: 188, 0
- Glycerolipid metabolism: 182, 16
- Glycerophospholipid metabolism: 146, 24
- Transport [c, m]: 111, 28
- Sphingoglycolipid metabolism: 81, 3
- Transport [erm, lp]: 78, 0
- Transport [c, erm]: 72, 3
- Purine metabolism: 63, 41
- Transport [ce, erm]: 52, 1
- Transport [c, n]: 49, 0
- Pyrimidine metabolism: 40, 30
- Transport [er, g]: 40, 0
- Transport [erm, vm]: 40, 0
- Transport [c, lp]: 34, 0
- Transport [c, v]: 33, 9
- Transport [erm, gm]: 32, 1
- Steroid biosynthesis: 31, 18
- Transport [c, ce]: 30, 6
- Transport [erm, mm]: 30, 0
- Fatty acid biosynthesis: 27, 9
- tRNA metabolism: 27, 28
- Glycine, serine and threonine metabolism: 27, 22
- Transport [c, er]: 27, 3
- Inositol phosphate metabolism: 26, 5
- Transport [c, p]: 26, 0
- Glycolysis / gluconeogenesis: 25, 42
- Terpenoid backbone biosynthesis: 25, 12
- Arginine and proline metabolism: 24, 14
- Cysteine and methionine metabolism: 23, 26
- Valine, leucine and isoleucine metabolism: 23, 12
- Biosynthesis of unsaturated fatty acids: 19, 6
- Phenylalanine, tyrosine and tryptophan biosynthesis: 17, 13
- Citrate cycle (TCA cycle): 17, 22
- Pentose phosphate pathway: 16, 21
- Tryptophan metabolism: 15, 11
- Transport [c, g]: 15, 3
- Transport [c, mm]: 15, 1
- Porphyrin and chlorophyll metabolism: 14, 22
- Fatty acid ester pathway: 14, 17
- Sulfur metabolism: 13, 12
- Transport [c, vm]: 13, 0
- Alanine, aspartate and glutamate metabolism: 12, 13
- Oxidative phosphorylation: 12, 55
- Thiamine metabolism: 12, 6
- Histidine metabolism: 11, 8
- Complex alcohol metabolism: 11, 12
- Folate biosynthesis: 11, 9
- Alternate carbon metabolism: 11, 4
- Nicotinate and nicotinamide metabolism: 11, 14
- Riboflavin metabolism: 10, 12
- Pyruvate metabolism: 10, 15
- Tyrosine metabolism: 10, 7
- Dipeptidases: 10, 2
- Pantothenate and coa biosynthesis: 9, 10
- Sphingolipid metabolism: 9, 4
- Glutathione metabolism: 9, 16
- Growth: 9, 0
- Lysine metabolism: 8, 10
- One carbon pool by folate: 8, 5
- Arginine biosynthesis: 8, 7
- N-glycan biosynthesis: 8, 19
- Transport [erm, n]: 8, 0
- Transport [vm, gm]: 8, 0
- Transport [vm, ce]: 8, 0
- Starch and sucrose metabolism: 7, 19
- Glyoxylate and dicarboxylate metabolism: 7, 3
- Ubiquinone and other terpenoid-quinone biosynthesis: 6, 4
- Vitamin b6 metabolism: 6, 2
- Fructose and mannose metabolism: 6, 7
- Transport [c, gm]: 6, 0
- Transport [m, mm]: 6, 3
- Amino sugar and nucleotide sugar metabolism: 5, 7
- Galactose metabolism: 5, 2
- Nitrogen metabolism: 5, 1
- Transport [p, m]: 5, 0
- Phenylalanine metabolism: 4, 7
- Beta-alanine metabolism: 4, 3
- Transport [erm, er]: 4, 0
- Propanoate metabolism: 3, 2
- Glycosylphosphatidylinositol (gpi)-anchor biosynthesis: 3, 4
- C5-branched dibasic acid metabolism: 3, 1
- Pentose and glucuronate interconversions: 3, 0
- Biotin metabolism: 2, 1
- Butanoate metabolism: 2, 3
- Fatty acid degradation: 2, 1
- Cellular response to anaerobic conditions: 2, 1
- Superoxide metabolism: 2, 2
- Ascorbate and aldarate metabolism: 2, 1
- Lipoic acid metabolism: 2, 1
- Taurine and hypotaurine metabolism: 2, 0
- Peptidyl-diphthamide biosynthetic process: 1, 1
- Insect hormone biosynthesis: 1, 1

Biomass reaction biomass pseudoreaction: 55.3 ATP + 55.3 H2O + lipid + protein + carbohydrate + RNA + DNA + cofactor + ion => 55.3 ADP + biomass + 55.3 H+ + 55.3 phosphate